A KEGG organism pathway
Organism: Streptomyces sp. RPA4-5 (Prokaryotes > Bacteria > Actinomycetota > Streptomyces)
Derived from the reference map by orthology, which does not show that the pathway is active here.

Reaction sequence 1:
Step 1: D-Fructose 6-phosphate => D-Glucosamine 6-phosphate. L-Glutamine + D-Fructose 6-phosphate <=> L-Glutamate + D-Glucosamine 6-phosphate (R00768, EC 2.6.1.16). Catalysed by glutamine---fructose-6-phosphate transaminase (isomerizing): glmS (HEP86_15355), glmS (HEP86_18045).
Step 2: D-Glucosamine 6-phosphate <=> alpha-D-Glucosamine 1-phosphate. alpha-D-Glucosamine 1-phosphate <=> D-Glucosamine 6-phosphate (R02060, EC 5.4.2.10). Catalysed by phosphoglucosamine mutase: HEP86_18070.
Step 3: alpha-D-Glucosamine 1-phosphate => N-Acetyl-alpha-D-glucosamine 1-phosphate. Acetyl-CoA + alpha-D-Glucosamine 1-phosphate <=> CoA + N-Acetyl-alpha-D-glucosamine 1-phosphate (R05332, EC 2.3.1.157). Catalysed by bifunctional UDP-N-acetylglucosamine pyrophosphorylase / glucosamine-1-phosphate N-acetyltransferase: glmU (HEP86_16910).
Step 4: N-Acetyl-alpha-D-glucosamine 1-phosphate => UDP-N-acetyl-alpha-D-glucosamine. UTP + N-Acetyl-alpha-D-glucosamine 1-phosphate <=> Diphosphate + UDP-N-acetyl-alpha-D-glucosamine (R00416, EC 2.7.7.23). Catalysed by bifunctional UDP-N-acetylglucosamine pyrophosphorylase / glucosamine-1-phosphate N-acetyltransferase: glmU.
Step 5: UDP-N-acetyl-alpha-D-glucosamine => UDP-N-acetyl-3-(1-carboxyvinyl)-D-glucosamine. Phosphoenolpyruvate + UDP-N-acetyl-alpha-D-glucosamine <=> UDP-N-acetyl-3-(1-carboxyvinyl)-D-glucosamine + Orthophosphate (R00660, EC 2.5.1.7). Catalysed by UDP-N-acetylglucosamine 1-carboxyvinyltransferase: HEP86_03420, murA (HEP86_16035), HEP86_30725.
Step 6: UDP-N-acetyl-3-(1-carboxyvinyl)-D-glucosamine => UDP-N-acetylmuramate. UDP-N-acetylmuramate + NAD+ <=> UDP-N-acetyl-3-(1-carboxyvinyl)-D-glucosamine + NADH + H+ (R03191, EC 1.3.1.98). Catalysed by UDP-N-acetylmuramate dehydrogenase: HEP86_18340, HEP86_35470. Alternatively: UDP-N-acetylmuramate + NADP+ <=> UDP-N-acetyl-3-(1-carboxyvinyl)-D-glucosamine + NADPH + H+ (R03192, EC 1.3.1.98). Catalysed by UDP-N-acetylmuramate dehydrogenase: HEP86_18340, HEP86_35470.

Reaction sequence 2:
Step 1: D-Fructose 6-phosphate <=> D-Mannose 6-phosphate. D-Mannose 6-phosphate <=> D-Fructose 6-phosphate (R00772, EC 5.3.1.8). Catalysed by mannose-6-phosphate isomerase: manA (HEP86_16390).
Step 2: D-Mannose 6-phosphate <=> D-Mannose 1-phosphate (R01818, EC 5.4.2.8). Catalysed by phosphomannomutase: HEP86_16405, HEP86_25590; mannose-1-phosphate guanylyltransferase / phosphomannomutase: HEP86_06395.
Step 3: D-Mannose 1-phosphate <=> GDP-mannose. GTP + D-Mannose 1-phosphate <=> Diphosphate + GDP-mannose (R00885, EC 2.7.7.13). Catalysed by mannose-1-phosphate guanylyltransferase: HEP86_16455; mannose-1-phosphate guanylyltransferase / phosphomannomutase: HEP86_06395.

Reaction sequence 3:
Step 1: alpha-D-Galactose => alpha-D-Galactose 1-phosphate. ATP + alpha-D-Galactose <=> ADP + alpha-D-Galactose 1-phosphate (R01092, EC 2.7.1.6). Catalysed by galactokinase: galK (HEP86_16975).
Step 2: alpha-D-Galactose 1-phosphate <=> UDP-alpha-D-galactose. UDP-glucose + alpha-D-Galactose 1-phosphate <=> D-Glucose 1-phosphate + UDP-alpha-D-galactose (R00955, EC 2.7.7.12). Catalysed by UDPglucose--hexose-1-phosphate uridylyltransferase: galT (HEP86_16985).

Reaction sequence 4:
Step 1: UDP-glucose <=> UDP-alpha-D-galactose (R00291, EC 5.1.3.2). Catalysed by UDP-glucose 4-epimerase: galE (HEP86_16205), galE (HEP86_16980), HEP86_18975.
Step 2: UDP-alpha-D-galactose <=> UDP-alpha-D-galactofuranose (R00505, EC 5.4.99.9). Catalysed by UDP-galactopyranose mutase: HEP86_22635.

Reaction sequence 5 (genes listed for only part of it):
Step 1: alpha-D-Glucose => alpha-D-Glucose 6-phosphate. ATP + alpha-D-Glucose <=> ADP + alpha-D-Glucose 6-phosphate (R01786, EC 2.7.1.2). Catalysed by glucokinase: HEP86_07475, HEP86_11835, HEP86_24215, HEP86_32120. Alternatively: Polyphosphate + alpha-D-Glucose <=> Polyphosphate + alpha-D-Glucose 6-phosphate (R02189, EC 2.7.1.63). Catalysed by polyphosphate glucokinase: HEP86_26270.
Step 2: alpha-D-Glucose 6-phosphate <=> D-Glucose 1-phosphate. Reaction R00959. No gene is listed for this step.
Step 3: D-Glucose 1-phosphate <=> UDP-glucose. UTP + D-Glucose 1-phosphate <=> Diphosphate + UDP-glucose (R00289, EC 2.7.7.9). Catalysed by UTP--glucose-1-phosphate uridylyltransferase: galU (HEP86_17280).

Further reactions:
- UDP-glucose => UDP-glucuronate. UDP-glucose + H2O + 2 NAD+ <=> UDP-glucuronate + 2 NADH + 2 H+ (R00286, EC 1.1.1.22). Catalysed by UDPglucose 6-dehydrogenase: HEP86_16520.
- D-Glucosamine 6-phosphate => D-Fructose 6-phosphate. D-Glucosamine 6-phosphate + H2O <=> D-Fructose 6-phosphate + Ammonia (R00765, EC 3.5.99.6). Catalysed by glucosamine-6-phosphate deaminase: nagB (HEP86_27050).
- Chitin => N-Acetyl-D-glucosamine. Chitin + H2O <=> N-Acetyl-D-glucosamine + Chitin (R01206, EC 3.2.1.14). Catalysed by chitinase: HEP86_26010, HEP86_36045.
- N-Acetyl-D-glucosamine 6-phosphate => D-Glucosamine 6-phosphate. N-Acetyl-D-glucosamine 6-phosphate + H2O <=> D-Glucosamine 6-phosphate + Acetate (R02059, EC 3.5.1.25). Catalysed by N-acetylglucosamine-6-phosphate deacetylase: nagA (HEP86_24210).
- N-Acetyl-D-glucosamine => N-Acetyl-D-glucosamine 6-phosphate. Protein N(pi)-phospho-L-histidine + N-Acetyl-D-glucosamine <=> Protein histidine + N-Acetyl-D-glucosamine 6-phosphate (R05199, EC 2.7.1.193). Catalysed by sugar PTS system EIIA component: HEP86_06420; N-acetylglucosamine PTS system EIICBA or EIICB component: HEP86_15805, HEP86_15810.
- Chitosan => D-Glucosaminide. Chitosan + H2O <=> D-Glucosaminide + Chitosan (R02833, EC 3.2.1.132). Catalysed by chitosanase: HEP86_31955.
- Chitin => Chitobiose. Chitin + H2O <=> Chitobiose + Chitin (R02334, EC 3.2.1.14). Catalysed by chitinase: HEP86_26010, HEP86_36045.
- Chitobiose => N-Acetyl-D-glucosamine. Chitobiose + H2O <=> 2 N-Acetyl-D-glucosamine (R00022, EC 3.2.1.52). Catalysed by beta-N-acetylhexosaminidase: HEP86_15190; hexosaminidase: HEP86_15345, HEP86_16015, HEP86_25330.
- N-Acetylmuramic acid 6-phosphate <=> N-Acetyl-D-glucosamine 6-phosphate. (R)-Lactate + N-Acetyl-D-glucosamine 6-phosphate <=> N-Acetylmuramic acid 6-phosphate + H2O (R08555, EC 4.2.1.126). Catalysed by N-acetylmuramic acid 6-phosphate etherase: murQ (HEP86_24305).
- N-Acetylmuramate => N-Acetylmuramic acid 6-phosphate. N-Acetylmuramate + Protein N(pi)-phospho-L-histidine <=> N-Acetylmuramic acid 6-phosphate + Protein histidine (R08559, EC 2.7.1.192). Catalysed by sugar PTS system EIIA component: HEP86_06420.
- alpha-D-Glucose 6-phosphate <=> beta-D-Fructose 6-phosphate (R02740, EC 5.3.1.9). Catalysed by glucose-6-phosphate isomerase: pgi (HEP86_10885).
- alpha-D-Glucose 6-phosphate <=> D-Fructose 6-phosphate (R13199, EC 5.3.1.9). Catalysed by glucose-6-phosphate isomerase: pgi.
- D-Fructose => D-Fructose 6-phosphate. ATP + D-Fructose <=> ADP + D-Fructose 6-phosphate (R00760, EC 2.7.1.4). Catalysed by fructokinase: HEP86_10965.
- D-Glucose => alpha-D-Glucose 6-phosphate. Protein N(pi)-phospho-L-histidine + D-Glucose <=> Protein histidine + alpha-D-Glucose 6-phosphate (R02738, EC 2.7.1.199). Catalysed by sugar PTS system EIIA component: HEP86_06420.

Compounds on the reference map, across all species:
UDP-glucose; D-Glucose; UDP-N-acetyl-alpha-D-glucosamine; UDP-alpha-D-galactose; D-Fructose 6-phosphate; D-Fructose; GDP-mannose; D-Glucose 1-phosphate; N-Acetyl-D-glucosamine; D-Mannose; UDP-glucuronate; D-Xylose; UDP-D-xylose; D-Glucuronate; UDP-N-acetyl-D-galactosamine; D-Arabinose; L-Arabinose; alpha-D-Glucose; D-Mannose 6-phosphate; GDP-L-fucose; D-Glucosamine; D-Galacturonate; D-Glucosamine 6-phosphate; N-Acetyl-D-glucosamine 6-phosphate; GDP-glucose; alpha-D-Galactose 1-phosphate; Chitin; ADP-glucose; CDP-glucose; UDP-D-galacturonate; D-Mannose 1-phosphate; N-Acetyl-D-mannosamine; alpha-D-Glucose 6-phosphate; Pectin; Chitosan; dTDP-glucose; UDP-L-arabinose; GDP-D-mannuronate; alpha-D-Galactose; L-Fucose; UDP-N-acetylmuramate; N-Acetyl-D-galactosamine; UDP-N-acetyl-D-mannosamine; UDP-apiose; Chitobiose; D-Galactosamine; GDP-L-galactose; 1,4-beta-D-Xylan; Arabinan; N-Acetylmuramate; L-Fucose 1-phosphate; UDP-alpha-D-galactofuranose; alpha-D-Xylose 1-phosphate; beta-L-Arabinose 1-phosphate; 1-Phospho-alpha-D-galacturonate; N-Acetyl-D-mannosamine 6-phosphate; N-Acetyl-alpha-D-glucosamine 1-phosphate; UDP-N-acetyl-3-(1-carboxyvinyl)-D-glucosamine; D-Glucuronate 1-phosphate; D-Glucosaminide; alpha-D-Glucosamine 1-phosphate; N-Acetyl-D-galactosamine 6-phosphate; D-Galactosamine 6-phosphate; UDP-6-sulfoquinovose; GDP-L-gulose; alpha-D-Arabinopyranose 1-phosphate; N-Acetylmuramic acid 6-phosphate; GDP-D-arabinopyranose; N-Acetyl-alpha-D-galactosamine 1-phosphate; UDP-L-arabinofuranose; 1,6-Anhydro-N-acetyl-beta-muramate; N-Acetylmuramic acid alpha-1-phosphate; alpha-D-Galactosamine 1-phosphate

Name of this pathway: Amino sugar and nucleotide sugar metabolism - Streptomyces sp. RPA4-5
KEGG pathway srpa00520
Class: Metabolism > Glycan biosynthesis and metabolism

Modules complete in this genome:
- UDP-Gal biosynthesis, Gal => UDP-Gal (M00554)
- UDP-GlcNAc biosynthesis, prokaryotes, Fru-6P => UDP-GlcNAc (M00909)
- UDP-MurNAc biosynthesis, Fru-6P => UDP-MurNAc (M00995)
- UDP-Galf biosynthesis, UDP-Glc => UDP-Galf (M01004)
- GDP-Man biosynthesis, Fru-6P => GDP-Man (M01000)

Related pathways:
- Glycolysis / Gluconeogenesis; Pentose and glucuronate interconversions; Fructose and mannose metabolism; Galactose metabolism; Ascorbate and aldarate metabolism; Starch and sucrose metabolism; Streptomycin biosynthesis; Polyketide sugar unit biosynthesis; Biosynthesis of various nucleotide sugars; Peptidoglycan biosynthesis
